Cardiolipin Biosynthesis CL(i-13:0/a-15:0/i-19:0/22:0) (SMP0417783)

Organism: Mus musculus
Category: Metabolite Pathway / Metabolic

Description:
Cardiolipin (CL) is an important component of the inner mitochondrial membrane where it constitutes about 20% of the total lipid composition. It is essential for the optimal function of numerous enzymes that are involved in mitochondrial energy metabolism (Wikipedia). Cardiolipin biosynthesis occurs mainly in the mitochondria, but there also exists an alternative synthesis route for CDP-diacylglycerol that takes place in the endoplasmic reticulum. This second route may supplement this pathway. All membrane-localized enzymes are coloured dark green in the image. First, dihydroxyacetone phosphate (or glycerone phosphate) from glycolysis is used by the cytosolic enzyme glycerol-3-phosphate dehydrogenase [NAD(+)] to synthesize sn-glycerol 3-phosphate. Second, the mitochondrial outer membrane enzyme glycerol-3-phosphate acyltransferase esterifies an acyl-group to the sn-1 position of sn-glycerol 3-phosphate to form 1-acyl-sn-glycerol 3-phosphate (lysophosphatidic acid or LPA). Third, the enzyme 1-acyl-sn-glycerol-3-phosphate acyltransferase converts LPA into phosphatidic acid (PA or 1,2-diacyl-sn-glycerol 3-phosphate) by esterifying an acyl-group to the sn-2 position of the glycerol backbone. PA is then transferred to the inner mitochondrial membrane to continue cardiolipin synthesis. Fourth, magnesium-dependent phosphatidate cytidylyltransferase catalyzes the conversion of PA into CDP-diacylglycerol. Fifth, CDP-diacylglycerol--glycerol-3-phosphate 3-phosphatidyltransferase synthesizes phosphatidylglycerophosphate (PGP). Sixth, phosphatidylglycerophosphatase and protein-tyrosine phosphatase dephosphorylates PGP to form phosphatidylglycerol (PG). Last, cardiolipin synthase catalyzes the synthesis of cardiolipin by transferring a phosphatidyl group from a second CDP-diacylglycerol to PG. It requires a divalent metal cation cofactor.

Reactions among these elements:
1. Dihydroxyacetone phosphate + NADH => Glycerol 3-phosphate + NAD; catalyst: Glycerol-3-phosphate dehydrogenase [NAD(+)], cytoplasmic (Gpd1)
2. Isotridecanoyl-CoA + Glycerol 3-phosphate => Coenzyme A + LysoPA(i-13:0/0:0); catalyst: Glycerol-3-phosphate acyltransferase
3. LysoPA(i-13:0/0:0) + Anteisopentadecanoyl-CoA => PA(i-13:0/a-15:0) + Coenzyme A; catalyst: 1-Acyl-sn-glycerol-3-phosphate acyltransferase epsilon
4. Cytidine triphosphate + PA(i-13:0/a-15:0) => Pyrophosphate + CDP-DG(i-13:0/a-15:0); catalyst: Phosphatidate cytidylyltransferase 2
5. CDP-DG(i-13:0/a-15:0) + Glycerol 3-phosphate => PGP(i-13:0/a-15:0) + Cytidine monophosphate; catalyst: CDP-diacylglycerol--glycerol-3-phosphate 3-phosphatidyltransferase, mitochondrial

Proteins:
Glycerol-3-phosphate dehydrogenase [NAD(+)], cytoplasmic (Gpd1, P13707); Glycerol-3-phosphate dehydrogenase [NAD(+)], cytoplasmic (Gpd1, Q5DTS5); 1-Acyl-sn-glycerol-3-phosphate acyltransferase epsilon (Agpat5, Q9D1E8); 1-acyl-sn-glycerol-3-phosphate acyltransferase epsilon (Agpat5, Q8CGN6); Phosphatidate cytidylyltransferase 2 (Cds2, Q99L43); Phosphatidate cytidylyltransferase 2 (Cds2, Q6NSU1); CDP-diacylglycerol--glycerol-3-phosphate 3-phosphatidyltransferase, mitochondrial (Pgs1, Q8BHF7); CDP-diacylglycerol--glycerol-3-phosphate 3-phosphatidyltransferase, mitochondrial (Pgs1, Q8R4R7); Phosphatidylglycerophosphatase and protein-tyrosine phosphatase 1 (Ptpmt1, Q66GT5); Phosphatidylglycerophosphatase and protein-tyrosine phosphatase 1 (Ptpmt1, Q9D622); Glycerol-3-phosphate acyltransferase; Cardiolipin synthase

Genes in the diagram:
Gpam, Crls1

Metabolites:
Anteisopentadecanoyl-CoA; CDP-DG(i-13:0/a-15:0); Coenzyme A; Cytidine monophosphate; Cytidine triphosphate; Dihydroxyacetone phosphate; Glycerol 3-phosphate; Hydrogen Ion; Isotridecanoyl-CoA; LysoPA(i-13:0/0:0); NAD; NADH; PA(i-13:0/a-15:0); PG(16:0/16:0); PGP(i-13:0/a-15:0); Phosphate; Pyrophosphate; Water

References:
PMID 3027100, PMID 3755721, PMID 3015943, PMID 1721057, PMID 16682971, PMID 16141072